One subsystem of Model Exported from COBRA Toolbox (emilpaulitz/PCM), a genome-scale metabolic model of an organism or community that the file does not name: 3 reactions and 6 genes.

- UDP-Glucose <=> UDP-alpha-D-galactose in the chloroplast. UDPG epimerase (EC 5.1.3.2), no gene assigned.
- Uridine triphosphate + alpha-D-Galactose 1-phosphate <=> Diphosphate, Pyrophosphate + UDP-alpha-D-galactose + H+, proton in the chloroplast. UTP:alpha-D-galactose-1-phosphate uridylyltransferase (EC 2.7.7.10, 2.7.7.64), encoded by Potri.002G077400 or Potri.005G183200 or Potri.019G034400 or Potri.006G233200. Evidence and GPR from Uniprot or BRENDA
- Adenosine 5-triphosphate + H+, proton + alpha-D-Galactose <=> Adenosine 5-diphosphate + alpha-D-Galactose 1-phosphate in the chloroplast. ATP:alpha-D-galactose 1-phosphotransferase (EC 2.7.1.6), encoded by Potri.008G102800 or Potri.010G148100. Evidence and GPR from Uniprot or BRENDA

Subsystem: MetaCyc:D-galactose detoxification